modelPP_galactosidase (edkerk/pcSecYeastSpecies): Reactions with no subsystem (part 95 of 115)
Organism: Komagataella phaffii GS115
18090 reactions and 849 genes.

16034. r_PAS_chr4_0248_peptide_translation
   1626 H2O + 813 ATP + 813 GTP + 17 L-Tyrosyl-tRNA(Tyr) + 37 L-Alanyl-tRNA(Ala) + 14 L-Arginyl-tRNA(Arg) + 15 L-Asparaginyl-tRNA(Asn) + 4 L-Cysteinyl-tRNA(Cys) + 13 L-Glutaminyl-tRNA(Gln) + 32 Glycyl-tRNA(Gly) + 6 L-Histidyl-tRNA(His) + 20 L-Isoleucyl-tRNA(Ile) + 36 L-Leucyl-tRNA(Leu) + 30 L-Lysine-tRNA (Lys) + 10 L-Methionyl-tRNA (Met) + 18 L-Phenylalanyl-tRNA(Phe) + 24 L-Prolyl-tRNA(Pro) + 23 L-Seryl-tRNA(Ser) + 24 L-Threonyl-tRNA(Thr) + 6 L-Tryptophanyl-tRNA(Trp) + 28 L-Valyl-tRNA(Val) + 23 L-Aspartyl-tRNA(Asp) + 26 L-Glutamyl-tRNA(Glu) => 1626 H+ + 1626 Phosphate + 813 ADP + 813 GDP + 17 tRNA(Tyr) + 37 tRNA(Ala) + 14 tRNA(Arg) + 15 tRNA(Asn) + 4 tRNA(Cys) + 13 tRNA(Gln) + 32 tRNA(Gly) + 6 tRNA(His) + 20 tRNA(Ile) + 36 tRNA(Leu) + 30 tRNA(Lys) + 10 tRNA(Met) + 18 tRNA(Phe) + 24 tRNA(Pro) + 23 tRNA(Ser) + 24 tRNA(Thr) + 6 tRNA(Trp) + 28 tRNA(Val) + 23 tRNA(Asp) + 26 tRNA (Glu) + PAS_chr4_0248_peptide  (cytoplasm)

16035. r_PAS_chr4_0254_peptide_translation
   2550 H2O + 1275 ATP + 1275 GTP + 22 L-Tyrosyl-tRNA(Tyr) + 45 L-Alanyl-tRNA(Ala) + 21 L-Arginyl-tRNA(Arg) + 31 L-Asparaginyl-tRNA(Asn) + 13 L-Cysteinyl-tRNA(Cys) + 28 L-Glutaminyl-tRNA(Gln) + 41 Glycyl-tRNA(Gly) + 12 L-Histidyl-tRNA(His) + 46 L-Isoleucyl-tRNA(Ile) + 60 L-Leucyl-tRNA(Leu) + 46 L-Lysine-tRNA (Lys) + 16 L-Methionyl-tRNA (Met) + 28 L-Phenylalanyl-tRNA(Phe) + 28 L-Prolyl-tRNA(Pro) + 47 L-Seryl-tRNA(Ser) + 29 L-Threonyl-tRNA(Thr) + 10 L-Tryptophanyl-tRNA(Trp) + 45 L-Valyl-tRNA(Val) + 34 L-Aspartyl-tRNA(Asp) + 35 L-Glutamyl-tRNA(Glu) => 2550 H+ + 2550 Phosphate + 1275 ADP + 1275 GDP + 22 tRNA(Tyr) + 45 tRNA(Ala) + 21 tRNA(Arg) + 31 tRNA(Asn) + 13 tRNA(Cys) + 28 tRNA(Gln) + 41 tRNA(Gly) + 12 tRNA(His) + 46 tRNA(Ile) + 60 tRNA(Leu) + 46 tRNA(Lys) + 16 tRNA(Met) + 28 tRNA(Phe) + 28 tRNA(Pro) + 47 tRNA(Ser) + 29 tRNA(Thr) + 10 tRNA(Trp) + 45 tRNA(Val) + 34 tRNA(Asp) + 35 tRNA (Glu) + PAS_chr4_0254_peptide  (cytoplasm)

16036. r_PAS_chr4_0255_peptide_translation
   462 H2O + 231 ATP + 231 GTP + L-Tyrosyl-tRNA(Tyr) + 12 L-Alanyl-tRNA(Ala) + 5 L-Arginyl-tRNA(Arg) + 6 L-Asparaginyl-tRNA(Asn) + 4 L-Glutaminyl-tRNA(Gln) + 3 Glycyl-tRNA(Gly) + 4 L-Histidyl-tRNA(His) + 4 L-Isoleucyl-tRNA(Ile) + 12 L-Leucyl-tRNA(Leu) + 16 L-Lysine-tRNA (Lys) + 2 L-Methionyl-tRNA (Met) + 3 L-Phenylalanyl-tRNA(Phe) + 2 L-Prolyl-tRNA(Pro) + 6 L-Seryl-tRNA(Ser) + 4 L-Threonyl-tRNA(Thr) + L-Tryptophanyl-tRNA(Trp) + 6 L-Valyl-tRNA(Val) + 8 L-Aspartyl-tRNA(Asp) + 16 L-Glutamyl-tRNA(Glu) => 462 H+ + 462 Phosphate + 231 ADP + 231 GDP + tRNA(Tyr) + 12 tRNA(Ala) + 5 tRNA(Arg) + 6 tRNA(Asn) + 4 tRNA(Gln) + 3 tRNA(Gly) + 4 tRNA(His) + 4 tRNA(Ile) + 12 tRNA(Leu) + 16 tRNA(Lys) + 2 tRNA(Met) + 3 tRNA(Phe) + 2 tRNA(Pro) + 6 tRNA(Ser) + 4 tRNA(Thr) + tRNA(Trp) + 6 tRNA(Val) + 8 tRNA(Asp) + 16 tRNA (Glu) + PAS_chr4_0255_peptide  (cytoplasm)

16037. r_PAS_chr4_0259_peptide_translation
   1982 H2O + 991 ATP + 991 GTP + 13 L-Tyrosyl-tRNA(Tyr) + 36 L-Alanyl-tRNA(Ala) + 22 L-Arginyl-tRNA(Arg) + 20 L-Asparaginyl-tRNA(Asn) + 7 L-Cysteinyl-tRNA(Cys) + 18 L-Glutaminyl-tRNA(Gln) + 30 Glycyl-tRNA(Gly) + 23 L-Histidyl-tRNA(His) + 36 L-Isoleucyl-tRNA(Ile) + 36 L-Leucyl-tRNA(Leu) + 33 L-Lysine-tRNA (Lys) + 11 L-Methionyl-tRNA (Met) + 26 L-Phenylalanyl-tRNA(Phe) + 19 L-Prolyl-tRNA(Pro) + 37 L-Seryl-tRNA(Ser) + 31 L-Threonyl-tRNA(Thr) + 16 L-Tryptophanyl-tRNA(Trp) + 36 L-Valyl-tRNA(Val) + 21 L-Aspartyl-tRNA(Asp) + 24 L-Glutamyl-tRNA(Glu) => 1982 H+ + 1982 Phosphate + 991 ADP + 991 GDP + 13 tRNA(Tyr) + 36 tRNA(Ala) + 22 tRNA(Arg) + 20 tRNA(Asn) + 7 tRNA(Cys) + 18 tRNA(Gln) + 30 tRNA(Gly) + 23 tRNA(His) + 36 tRNA(Ile) + 36 tRNA(Leu) + 33 tRNA(Lys) + 11 tRNA(Met) + 26 tRNA(Phe) + 19 tRNA(Pro) + 37 tRNA(Ser) + 31 tRNA(Thr) + 16 tRNA(Trp) + 36 tRNA(Val) + 21 tRNA(Asp) + 24 tRNA (Glu) + PAS_chr4_0259_peptide  (cytoplasm)

16038. r_PAS_chr4_0264_peptide_translation
   986 H2O + 493 ATP + 493 GTP + 8 L-Tyrosyl-tRNA(Tyr) + 21 L-Alanyl-tRNA(Ala) + 8 L-Arginyl-tRNA(Arg) + 8 L-Asparaginyl-tRNA(Asn) + 7 L-Cysteinyl-tRNA(Cys) + 8 L-Glutaminyl-tRNA(Gln) + 17 Glycyl-tRNA(Gly) + 4 L-Histidyl-tRNA(His) + 7 L-Isoleucyl-tRNA(Ile) + 30 L-Leucyl-tRNA(Leu) + 11 L-Lysine-tRNA (Lys) + 5 L-Methionyl-tRNA (Met) + 20 L-Phenylalanyl-tRNA(Phe) + 6 L-Prolyl-tRNA(Pro) + 24 L-Seryl-tRNA(Ser) + 9 L-Threonyl-tRNA(Thr) + 9 L-Tryptophanyl-tRNA(Trp) + 25 L-Valyl-tRNA(Val) + 5 L-Aspartyl-tRNA(Asp) + 14 L-Glutamyl-tRNA(Glu) => 986 H+ + 986 Phosphate + 493 ADP + 493 GDP + 8 tRNA(Tyr) + 21 tRNA(Ala) + 8 tRNA(Arg) + 8 tRNA(Asn) + 7 tRNA(Cys) + 8 tRNA(Gln) + 17 tRNA(Gly) + 4 tRNA(His) + 7 tRNA(Ile) + 30 tRNA(Leu) + 11 tRNA(Lys) + 5 tRNA(Met) + 20 tRNA(Phe) + 6 tRNA(Pro) + 24 tRNA(Ser) + 9 tRNA(Thr) + 9 tRNA(Trp) + 25 tRNA(Val) + 5 tRNA(Asp) + 14 tRNA (Glu) + PAS_chr4_0264_peptide  (cytoplasm)

16039. r_PAS_chr4_0266_peptide_translation
   2014 H2O + 1007 ATP + 1007 GTP + 24 L-Tyrosyl-tRNA(Tyr) + 28 L-Alanyl-tRNA(Ala) + 31 L-Arginyl-tRNA(Arg) + 22 L-Asparaginyl-tRNA(Asn) + 7 L-Cysteinyl-tRNA(Cys) + 22 L-Glutaminyl-tRNA(Gln) + 27 Glycyl-tRNA(Gly) + 17 L-Histidyl-tRNA(His) + 25 L-Isoleucyl-tRNA(Ile) + 40 L-Leucyl-tRNA(Leu) + 36 L-Lysine-tRNA (Lys) + 16 L-Methionyl-tRNA (Met) + 20 L-Phenylalanyl-tRNA(Phe) + 21 L-Prolyl-tRNA(Pro) + 30 L-Seryl-tRNA(Ser) + 29 L-Threonyl-tRNA(Thr) + 4 L-Tryptophanyl-tRNA(Trp) + 36 L-Valyl-tRNA(Val) + 28 L-Aspartyl-tRNA(Asp) + 40 L-Glutamyl-tRNA(Glu) => 2014 H+ + 2014 Phosphate + 1007 ADP + 1007 GDP + 24 tRNA(Tyr) + 28 tRNA(Ala) + 31 tRNA(Arg) + 22 tRNA(Asn) + 7 tRNA(Cys) + 22 tRNA(Gln) + 27 tRNA(Gly) + 17 tRNA(His) + 25 tRNA(Ile) + 40 tRNA(Leu) + 36 tRNA(Lys) + 16 tRNA(Met) + 20 tRNA(Phe) + 21 tRNA(Pro) + 30 tRNA(Ser) + 29 tRNA(Thr) + 4 tRNA(Trp) + 36 tRNA(Val) + 28 tRNA(Asp) + 40 tRNA (Glu) + PAS_chr4_0266_peptide  (cytoplasm)

16040. r_PAS_chr4_0269_peptide_translation
   3746 H2O + 1873 ATP + 1873 GTP + 14 L-Tyrosyl-tRNA(Tyr) + 37 L-Alanyl-tRNA(Ala) + 47 L-Arginyl-tRNA(Arg) + 47 L-Asparaginyl-tRNA(Asn) + 8 L-Cysteinyl-tRNA(Cys) + 50 L-Glutaminyl-tRNA(Gln) + 41 Glycyl-tRNA(Gly) + 12 L-Histidyl-tRNA(His) + 49 L-Isoleucyl-tRNA(Ile) + 101 L-Leucyl-tRNA(Leu) + 86 L-Lysine-tRNA (Lys) + 15 L-Methionyl-tRNA (Met) + 38 L-Phenylalanyl-tRNA(Phe) + 21 L-Prolyl-tRNA(Pro) + 80 L-Seryl-tRNA(Ser) + 49 L-Threonyl-tRNA(Thr) + 6 L-Tryptophanyl-tRNA(Trp) + 52 L-Valyl-tRNA(Val) + 83 L-Aspartyl-tRNA(Asp) + 100 L-Glutamyl-tRNA(Glu) => 3746 H+ + 3746 Phosphate + 1873 ADP + 1873 GDP + 14 tRNA(Tyr) + 37 tRNA(Ala) + 47 tRNA(Arg) + 47 tRNA(Asn) + 8 tRNA(Cys) + 50 tRNA(Gln) + 41 tRNA(Gly) + 12 tRNA(His) + 49 tRNA(Ile) + 101 tRNA(Leu) + 86 tRNA(Lys) + 15 tRNA(Met) + 38 tRNA(Phe) + 21 tRNA(Pro) + 80 tRNA(Ser) + 49 tRNA(Thr) + 6 tRNA(Trp) + 52 tRNA(Val) + 83 tRNA(Asp) + 100 tRNA (Glu) + PAS_chr4_0269_peptide  (cytoplasm)

16041. r_PAS_chr4_0272_peptide_translation
   2302 H2O + 1151 ATP + 1151 GTP + 13 L-Tyrosyl-tRNA(Tyr) + 52 L-Alanyl-tRNA(Ala) + 33 L-Arginyl-tRNA(Arg) + 26 L-Asparaginyl-tRNA(Asn) + 5 L-Cysteinyl-tRNA(Cys) + 14 L-Glutaminyl-tRNA(Gln) + 46 Glycyl-tRNA(Gly) + 10 L-Histidyl-tRNA(His) + 38 L-Isoleucyl-tRNA(Ile) + 56 L-Leucyl-tRNA(Leu) + 35 L-Lysine-tRNA (Lys) + 11 L-Methionyl-tRNA (Met) + 24 L-Phenylalanyl-tRNA(Phe) + 26 L-Prolyl-tRNA(Pro) + 37 L-Seryl-tRNA(Ser) + 29 L-Threonyl-tRNA(Thr) + 5 L-Tryptophanyl-tRNA(Trp) + 37 L-Valyl-tRNA(Val) + 38 L-Aspartyl-tRNA(Asp) + 40 L-Glutamyl-tRNA(Glu) => 2302 H+ + 2302 Phosphate + 1151 ADP + 1151 GDP + 13 tRNA(Tyr) + 52 tRNA(Ala) + 33 tRNA(Arg) + 26 tRNA(Asn) + 5 tRNA(Cys) + 14 tRNA(Gln) + 46 tRNA(Gly) + 10 tRNA(His) + 38 tRNA(Ile) + 56 tRNA(Leu) + 35 tRNA(Lys) + 11 tRNA(Met) + 24 tRNA(Phe) + 26 tRNA(Pro) + 37 tRNA(Ser) + 29 tRNA(Thr) + 5 tRNA(Trp) + 37 tRNA(Val) + 38 tRNA(Asp) + 40 tRNA (Glu) + PAS_chr4_0272_peptide  (cytoplasm)

16042. r_PAS_chr4_0276_peptide_translation
   1990 H2O + 995 ATP + 995 GTP + 14 L-Tyrosyl-tRNA(Tyr) + 31 L-Alanyl-tRNA(Ala) + 22 L-Arginyl-tRNA(Arg) + 22 L-Asparaginyl-tRNA(Asn) + 25 L-Glutaminyl-tRNA(Gln) + 30 Glycyl-tRNA(Gly) + 12 L-Histidyl-tRNA(His) + 24 L-Isoleucyl-tRNA(Ile) + 55 L-Leucyl-tRNA(Leu) + 41 L-Lysine-tRNA (Lys) + 15 L-Methionyl-tRNA (Met) + 27 L-Phenylalanyl-tRNA(Phe) + 22 L-Prolyl-tRNA(Pro) + 29 L-Seryl-tRNA(Ser) + 23 L-Threonyl-tRNA(Thr) + 8 L-Tryptophanyl-tRNA(Trp) + 27 L-Valyl-tRNA(Val) + 36 L-Aspartyl-tRNA(Asp) + 34 L-Glutamyl-tRNA(Glu) => 1990 H+ + 1990 Phosphate + 995 ADP + 995 GDP + 14 tRNA(Tyr) + 31 tRNA(Ala) + 22 tRNA(Arg) + 22 tRNA(Asn) + 25 tRNA(Gln) + 30 tRNA(Gly) + 12 tRNA(His) + 24 tRNA(Ile) + 55 tRNA(Leu) + 41 tRNA(Lys) + 15 tRNA(Met) + 27 tRNA(Phe) + 22 tRNA(Pro) + 29 tRNA(Ser) + 23 tRNA(Thr) + 8 tRNA(Trp) + 27 tRNA(Val) + 36 tRNA(Asp) + 34 tRNA (Glu) + PAS_chr4_0276_peptide  (cytoplasm)

16043. r_PAS_chr4_0280_peptide_translation
   966 H2O + 483 ATP + 483 GTP + 10 L-Tyrosyl-tRNA(Tyr) + 15 L-Alanyl-tRNA(Ala) + 9 L-Arginyl-tRNA(Arg) + 9 L-Asparaginyl-tRNA(Asn) + 6 L-Cysteinyl-tRNA(Cys) + 9 L-Glutaminyl-tRNA(Gln) + 14 Glycyl-tRNA(Gly) + 5 L-Histidyl-tRNA(His) + 18 L-Isoleucyl-tRNA(Ile) + 21 L-Leucyl-tRNA(Leu) + 15 L-Lysine-tRNA (Lys) + 9 L-Methionyl-tRNA (Met) + 5 L-Phenylalanyl-tRNA(Phe) + 10 L-Prolyl-tRNA(Pro) + 18 L-Seryl-tRNA(Ser) + 16 L-Threonyl-tRNA(Thr) + 3 L-Tryptophanyl-tRNA(Trp) + 18 L-Valyl-tRNA(Val) + 11 L-Aspartyl-tRNA(Asp) + 20 L-Glutamyl-tRNA(Glu) => 966 H+ + 966 Phosphate + 483 ADP + 483 GDP + 10 tRNA(Tyr) + 15 tRNA(Ala) + 9 tRNA(Arg) + 9 tRNA(Asn) + 6 tRNA(Cys) + 9 tRNA(Gln) + 14 tRNA(Gly) + 5 tRNA(His) + 18 tRNA(Ile) + 21 tRNA(Leu) + 15 tRNA(Lys) + 9 tRNA(Met) + 5 tRNA(Phe) + 10 tRNA(Pro) + 18 tRNA(Ser) + 16 tRNA(Thr) + 3 tRNA(Trp) + 18 tRNA(Val) + 11 tRNA(Asp) + 20 tRNA (Glu) + PAS_chr4_0280_peptide  (cytoplasm)

16044. r_PAS_chr4_0283_peptide_translation
   774 H2O + 387 ATP + 387 GTP + 15 L-Tyrosyl-tRNA(Tyr) + 12 L-Alanyl-tRNA(Ala) + 9 L-Arginyl-tRNA(Arg) + 10 L-Asparaginyl-tRNA(Asn) + 6 L-Glutaminyl-tRNA(Gln) + 11 Glycyl-tRNA(Gly) + 2 L-Histidyl-tRNA(His) + 8 L-Isoleucyl-tRNA(Ile) + 15 L-Leucyl-tRNA(Leu) + 14 L-Lysine-tRNA (Lys) + 6 L-Methionyl-tRNA (Met) + 11 L-Phenylalanyl-tRNA(Phe) + 13 L-Prolyl-tRNA(Pro) + 16 L-Seryl-tRNA(Ser) + 10 L-Threonyl-tRNA(Thr) + 4 L-Tryptophanyl-tRNA(Trp) + 9 L-Valyl-tRNA(Val) + 10 L-Aspartyl-tRNA(Asp) + 12 L-Glutamyl-tRNA(Glu) => 774 H+ + 774 Phosphate + 387 ADP + 387 GDP + 15 tRNA(Tyr) + 12 tRNA(Ala) + 9 tRNA(Arg) + 10 tRNA(Asn) + 6 tRNA(Gln) + 11 tRNA(Gly) + 2 tRNA(His) + 8 tRNA(Ile) + 15 tRNA(Leu) + 14 tRNA(Lys) + 6 tRNA(Met) + 11 tRNA(Phe) + 13 tRNA(Pro) + 16 tRNA(Ser) + 10 tRNA(Thr) + 4 tRNA(Trp) + 9 tRNA(Val) + 10 tRNA(Asp) + 12 tRNA (Glu) + PAS_chr4_0283_peptide  (cytoplasm)

16045. r_PAS_chr4_0284_peptide_translation
   414 H2O + 207 ATP + 207 GTP + 2 L-Tyrosyl-tRNA(Tyr) + 12 L-Alanyl-tRNA(Ala) + L-Arginyl-tRNA(Arg) + 3 L-Asparaginyl-tRNA(Asn) + 2 L-Cysteinyl-tRNA(Cys) + 4 L-Glutaminyl-tRNA(Gln) + 4 Glycyl-tRNA(Gly) + 7 L-Isoleucyl-tRNA(Ile) + 5 L-Leucyl-tRNA(Leu) + 9 L-Lysine-tRNA (Lys) + 4 L-Methionyl-tRNA (Met) + 9 L-Phenylalanyl-tRNA(Phe) + 3 L-Prolyl-tRNA(Pro) + 6 L-Seryl-tRNA(Ser) + 6 L-Threonyl-tRNA(Thr) + L-Tryptophanyl-tRNA(Trp) + 12 L-Valyl-tRNA(Val) + 5 L-Aspartyl-tRNA(Asp) + 8 L-Glutamyl-tRNA(Glu) => 414 H+ + 414 Phosphate + 207 ADP + 207 GDP + 2 tRNA(Tyr) + 12 tRNA(Ala) + tRNA(Arg) + 3 tRNA(Asn) + 2 tRNA(Cys) + 4 tRNA(Gln) + 4 tRNA(Gly) + 7 tRNA(Ile) + 5 tRNA(Leu) + 9 tRNA(Lys) + 4 tRNA(Met) + 9 tRNA(Phe) + 3 tRNA(Pro) + 6 tRNA(Ser) + 6 tRNA(Thr) + tRNA(Trp) + 12 tRNA(Val) + 5 tRNA(Asp) + 8 tRNA (Glu) + PAS_chr4_0284_peptide  (cytoplasm)

16046. r_PAS_chr4_0285_peptide_translation
   1258 H2O + 629 ATP + 629 GTP + 6 L-Tyrosyl-tRNA(Tyr) + 28 L-Alanyl-tRNA(Ala) + 10 L-Arginyl-tRNA(Arg) + 14 L-Asparaginyl-tRNA(Asn) + 3 L-Cysteinyl-tRNA(Cys) + 8 L-Glutaminyl-tRNA(Gln) + 23 Glycyl-tRNA(Gly) + 4 L-Histidyl-tRNA(His) + 22 L-Isoleucyl-tRNA(Ile) + 36 L-Leucyl-tRNA(Leu) + 24 L-Lysine-tRNA (Lys) + 7 L-Methionyl-tRNA (Met) + 10 L-Phenylalanyl-tRNA(Phe) + 9 L-Prolyl-tRNA(Pro) + 22 L-Seryl-tRNA(Ser) + 14 L-Threonyl-tRNA(Thr) + 2 L-Tryptophanyl-tRNA(Trp) + 23 L-Valyl-tRNA(Val) + 21 L-Aspartyl-tRNA(Asp) + 28 L-Glutamyl-tRNA(Glu) => 1258 H+ + 1258 Phosphate + 629 ADP + 629 GDP + 6 tRNA(Tyr) + 28 tRNA(Ala) + 10 tRNA(Arg) + 14 tRNA(Asn) + 3 tRNA(Cys) + 8 tRNA(Gln) + 23 tRNA(Gly) + 4 tRNA(His) + 22 tRNA(Ile) + 36 tRNA(Leu) + 24 tRNA(Lys) + 7 tRNA(Met) + 10 tRNA(Phe) + 9 tRNA(Pro) + 22 tRNA(Ser) + 14 tRNA(Thr) + 2 tRNA(Trp) + 23 tRNA(Val) + 21 tRNA(Asp) + 28 tRNA (Glu) + PAS_chr4_0285_peptide  (cytoplasm)

16047. r_PAS_chr4_0287_peptide_translation
   2374 H2O + 1187 ATP + 1187 GTP + 30 L-Tyrosyl-tRNA(Tyr) + 56 L-Alanyl-tRNA(Ala) + 20 L-Arginyl-tRNA(Arg) + 20 L-Asparaginyl-tRNA(Asn) + 11 L-Cysteinyl-tRNA(Cys) + 11 L-Glutaminyl-tRNA(Gln) + 46 Glycyl-tRNA(Gly) + 10 L-Histidyl-tRNA(His) + 44 L-Isoleucyl-tRNA(Ile) + 61 L-Leucyl-tRNA(Leu) + 31 L-Lysine-tRNA (Lys) + 14 L-Methionyl-tRNA (Met) + 45 L-Phenylalanyl-tRNA(Phe) + 24 L-Prolyl-tRNA(Pro) + 51 L-Seryl-tRNA(Ser) + 25 L-Threonyl-tRNA(Thr) + 9 L-Tryptophanyl-tRNA(Trp) + 46 L-Valyl-tRNA(Val) + 16 L-Aspartyl-tRNA(Asp) + 23 L-Glutamyl-tRNA(Glu) => 2374 H+ + 2374 Phosphate + 1187 ADP + 1187 GDP + 30 tRNA(Tyr) + 56 tRNA(Ala) + 20 tRNA(Arg) + 20 tRNA(Asn) + 11 tRNA(Cys) + 11 tRNA(Gln) + 46 tRNA(Gly) + 10 tRNA(His) + 44 tRNA(Ile) + 61 tRNA(Leu) + 31 tRNA(Lys) + 14 tRNA(Met) + 45 tRNA(Phe) + 24 tRNA(Pro) + 51 tRNA(Ser) + 25 tRNA(Thr) + 9 tRNA(Trp) + 46 tRNA(Val) + 16 tRNA(Asp) + 23 tRNA (Glu) + PAS_chr4_0287_peptide  (cytoplasm)

16048. r_PAS_chr4_0294_peptide_translation
   1462 H2O + 731 ATP + 731 GTP + 6 L-Tyrosyl-tRNA(Tyr) + 41 L-Alanyl-tRNA(Ala) + 10 L-Arginyl-tRNA(Arg) + 14 L-Asparaginyl-tRNA(Asn) + 3 L-Cysteinyl-tRNA(Cys) + 12 L-Glutaminyl-tRNA(Gln) + 26 Glycyl-tRNA(Gly) + 6 L-Histidyl-tRNA(His) + 20 L-Isoleucyl-tRNA(Ile) + 41 L-Leucyl-tRNA(Leu) + 14 L-Lysine-tRNA (Lys) + 10 L-Methionyl-tRNA (Met) + 16 L-Phenylalanyl-tRNA(Phe) + 22 L-Prolyl-tRNA(Pro) + 34 L-Seryl-tRNA(Ser) + 25 L-Threonyl-tRNA(Thr) + 4 L-Tryptophanyl-tRNA(Trp) + 28 L-Valyl-tRNA(Val) + 19 L-Aspartyl-tRNA(Asp) + 14 L-Glutamyl-tRNA(Glu) => 1462 H+ + 1462 Phosphate + 731 ADP + 731 GDP + 6 tRNA(Tyr) + 41 tRNA(Ala) + 10 tRNA(Arg) + 14 tRNA(Asn) + 3 tRNA(Cys) + 12 tRNA(Gln) + 26 tRNA(Gly) + 6 tRNA(His) + 20 tRNA(Ile) + 41 tRNA(Leu) + 14 tRNA(Lys) + 10 tRNA(Met) + 16 tRNA(Phe) + 22 tRNA(Pro) + 34 tRNA(Ser) + 25 tRNA(Thr) + 4 tRNA(Trp) + 28 tRNA(Val) + 19 tRNA(Asp) + 14 tRNA (Glu) + PAS_chr4_0294_peptide  (cytoplasm)

16049. r_PAS_chr4_0300_peptide_translation
   1698 H2O + 849 ATP + 849 GTP + 6 L-Tyrosyl-tRNA(Tyr) + 39 L-Alanyl-tRNA(Ala) + 22 L-Arginyl-tRNA(Arg) + 20 L-Asparaginyl-tRNA(Asn) + 2 L-Cysteinyl-tRNA(Cys) + 20 L-Glutaminyl-tRNA(Gln) + 24 Glycyl-tRNA(Gly) + 3 L-Histidyl-tRNA(His) + 25 L-Isoleucyl-tRNA(Ile) + 47 L-Leucyl-tRNA(Leu) + 34 L-Lysine-tRNA (Lys) + 10 L-Methionyl-tRNA (Met) + 13 L-Phenylalanyl-tRNA(Phe) + 17 L-Prolyl-tRNA(Pro) + 21 L-Seryl-tRNA(Ser) + 22 L-Threonyl-tRNA(Thr) + L-Tryptophanyl-tRNA(Trp) + 29 L-Valyl-tRNA(Val) + 36 L-Aspartyl-tRNA(Asp) + 33 L-Glutamyl-tRNA(Glu) => 1698 H+ + 1698 Phosphate + 849 ADP + 849 GDP + 6 tRNA(Tyr) + 39 tRNA(Ala) + 22 tRNA(Arg) + 20 tRNA(Asn) + 2 tRNA(Cys) + 20 tRNA(Gln) + 24 tRNA(Gly) + 3 tRNA(His) + 25 tRNA(Ile) + 47 tRNA(Leu) + 34 tRNA(Lys) + 10 tRNA(Met) + 13 tRNA(Phe) + 17 tRNA(Pro) + 21 tRNA(Ser) + 22 tRNA(Thr) + tRNA(Trp) + 29 tRNA(Val) + 36 tRNA(Asp) + 33 tRNA (Glu) + PAS_chr4_0300_peptide  (cytoplasm)

16050. r_PAS_chr4_0302_peptide_translation
   5846 H2O + 2923 ATP + 2923 GTP + 36 L-Tyrosyl-tRNA(Tyr) + 96 L-Alanyl-tRNA(Ala) + 77 L-Arginyl-tRNA(Arg) + 75 L-Asparaginyl-tRNA(Asn) + 23 L-Cysteinyl-tRNA(Cys) + 51 L-Glutaminyl-tRNA(Gln) + 102 Glycyl-tRNA(Gly) + 28 L-Histidyl-tRNA(His) + 93 L-Isoleucyl-tRNA(Ile) + 147 L-Leucyl-tRNA(Leu) + 112 L-Lysine-tRNA (Lys) + 34 L-Methionyl-tRNA (Met) + 55 L-Phenylalanyl-tRNA(Phe) + 65 L-Prolyl-tRNA(Pro) + 99 L-Seryl-tRNA(Ser) + 73 L-Threonyl-tRNA(Thr) + 8 L-Tryptophanyl-tRNA(Trp) + 107 L-Valyl-tRNA(Val) + 92 L-Aspartyl-tRNA(Asp) + 88 L-Glutamyl-tRNA(Glu) => 5846 H+ + 5846 Phosphate + 2923 ADP + 2923 GDP + 36 tRNA(Tyr) + 96 tRNA(Ala) + 77 tRNA(Arg) + 75 tRNA(Asn) + 23 tRNA(Cys) + 51 tRNA(Gln) + 102 tRNA(Gly) + 28 tRNA(His) + 93 tRNA(Ile) + 147 tRNA(Leu) + 112 tRNA(Lys) + 34 tRNA(Met) + 55 tRNA(Phe) + 65 tRNA(Pro) + 99 tRNA(Ser) + 73 tRNA(Thr) + 8 tRNA(Trp) + 107 tRNA(Val) + 92 tRNA(Asp) + 88 tRNA (Glu) + PAS_chr4_0302_peptide  (cytoplasm)

16051. r_PAS_chr4_0311_peptide_translation
   1502 H2O + 751 ATP + 751 GTP + 14 L-Tyrosyl-tRNA(Tyr) + 23 L-Alanyl-tRNA(Ala) + 9 L-Arginyl-tRNA(Arg) + 20 L-Asparaginyl-tRNA(Asn) + 3 L-Cysteinyl-tRNA(Cys) + 21 L-Glutaminyl-tRNA(Gln) + 32 Glycyl-tRNA(Gly) + 5 L-Histidyl-tRNA(His) + 23 L-Isoleucyl-tRNA(Ile) + 40 L-Leucyl-tRNA(Leu) + 31 L-Lysine-tRNA (Lys) + 8 L-Methionyl-tRNA (Met) + 11 L-Phenylalanyl-tRNA(Phe) + 15 L-Prolyl-tRNA(Pro) + 22 L-Seryl-tRNA(Ser) + 28 L-Threonyl-tRNA(Thr) + 5 L-Tryptophanyl-tRNA(Trp) + 26 L-Valyl-tRNA(Val) + 18 L-Aspartyl-tRNA(Asp) + 21 L-Glutamyl-tRNA(Glu) => 1502 H+ + 1502 Phosphate + 751 ADP + 751 GDP + 14 tRNA(Tyr) + 23 tRNA(Ala) + 9 tRNA(Arg) + 20 tRNA(Asn) + 3 tRNA(Cys) + 21 tRNA(Gln) + 32 tRNA(Gly) + 5 tRNA(His) + 23 tRNA(Ile) + 40 tRNA(Leu) + 31 tRNA(Lys) + 8 tRNA(Met) + 11 tRNA(Phe) + 15 tRNA(Pro) + 22 tRNA(Ser) + 28 tRNA(Thr) + 5 tRNA(Trp) + 26 tRNA(Val) + 18 tRNA(Asp) + 21 tRNA (Glu) + PAS_chr4_0311_peptide  (cytoplasm)

16052. r_PAS_chr4_0314_peptide_translation
   2414 H2O + 1207 ATP + 1207 GTP + 18 L-Tyrosyl-tRNA(Tyr) + 40 L-Alanyl-tRNA(Ala) + 25 L-Arginyl-tRNA(Arg) + 35 L-Asparaginyl-tRNA(Asn) + 10 L-Cysteinyl-tRNA(Cys) + 21 L-Glutaminyl-tRNA(Gln) + 37 Glycyl-tRNA(Gly) + 19 L-Histidyl-tRNA(His) + 43 L-Isoleucyl-tRNA(Ile) + 60 L-Leucyl-tRNA(Leu) + 38 L-Lysine-tRNA (Lys) + 19 L-Methionyl-tRNA (Met) + 27 L-Phenylalanyl-tRNA(Phe) + 28 L-Prolyl-tRNA(Pro) + 37 L-Seryl-tRNA(Ser) + 33 L-Threonyl-tRNA(Thr) + 3 L-Tryptophanyl-tRNA(Trp) + 42 L-Valyl-tRNA(Val) + 31 L-Aspartyl-tRNA(Asp) + 37 L-Glutamyl-tRNA(Glu) => 2414 H+ + 2414 Phosphate + 1207 ADP + 1207 GDP + 18 tRNA(Tyr) + 40 tRNA(Ala) + 25 tRNA(Arg) + 35 tRNA(Asn) + 10 tRNA(Cys) + 21 tRNA(Gln) + 37 tRNA(Gly) + 19 tRNA(His) + 43 tRNA(Ile) + 60 tRNA(Leu) + 38 tRNA(Lys) + 19 tRNA(Met) + 27 tRNA(Phe) + 28 tRNA(Pro) + 37 tRNA(Ser) + 33 tRNA(Thr) + 3 tRNA(Trp) + 42 tRNA(Val) + 31 tRNA(Asp) + 37 tRNA (Glu) + PAS_chr4_0314_peptide  (cytoplasm)

16053. r_PAS_chr4_0323_peptide_translation
   1826 H2O + 913 ATP + 913 GTP + 11 L-Tyrosyl-tRNA(Tyr) + 20 L-Alanyl-tRNA(Ala) + 29 L-Arginyl-tRNA(Arg) + 20 L-Asparaginyl-tRNA(Asn) + 7 L-Cysteinyl-tRNA(Cys) + 11 L-Glutaminyl-tRNA(Gln) + 16 Glycyl-tRNA(Gly) + 11 L-Histidyl-tRNA(His) + 26 L-Isoleucyl-tRNA(Ile) + 32 L-Leucyl-tRNA(Leu) + 43 L-Lysine-tRNA (Lys) + 13 L-Methionyl-tRNA (Met) + 23 L-Phenylalanyl-tRNA(Phe) + 25 L-Prolyl-tRNA(Pro) + 41 L-Seryl-tRNA(Ser) + 22 L-Threonyl-tRNA(Thr) + 11 L-Tryptophanyl-tRNA(Trp) + 26 L-Valyl-tRNA(Val) + 33 L-Aspartyl-tRNA(Asp) + 36 L-Glutamyl-tRNA(Glu) => 1826 H+ + 1826 Phosphate + 913 ADP + 913 GDP + 11 tRNA(Tyr) + 20 tRNA(Ala) + 29 tRNA(Arg) + 20 tRNA(Asn) + 7 tRNA(Cys) + 11 tRNA(Gln) + 16 tRNA(Gly) + 11 tRNA(His) + 26 tRNA(Ile) + 32 tRNA(Leu) + 43 tRNA(Lys) + 13 tRNA(Met) + 23 tRNA(Phe) + 25 tRNA(Pro) + 41 tRNA(Ser) + 22 tRNA(Thr) + 11 tRNA(Trp) + 26 tRNA(Val) + 33 tRNA(Asp) + 36 tRNA (Glu) + PAS_chr4_0323_peptide  (cytoplasm)

16054. r_PAS_chr4_0330_peptide_translation
   1774 H2O + 887 ATP + 887 GTP + 21 L-Tyrosyl-tRNA(Tyr) + 46 L-Alanyl-tRNA(Ala) + 13 L-Arginyl-tRNA(Arg) + 18 L-Asparaginyl-tRNA(Asn) + 10 L-Glutaminyl-tRNA(Gln) + 41 Glycyl-tRNA(Gly) + 18 L-Histidyl-tRNA(His) + 24 L-Isoleucyl-tRNA(Ile) + 42 L-Leucyl-tRNA(Leu) + 25 L-Lysine-tRNA (Lys) + 3 L-Methionyl-tRNA (Met) + 24 L-Phenylalanyl-tRNA(Phe) + 23 L-Prolyl-tRNA(Pro) + 30 L-Seryl-tRNA(Ser) + 22 L-Threonyl-tRNA(Thr) + 3 L-Tryptophanyl-tRNA(Trp) + 27 L-Valyl-tRNA(Val) + 22 L-Aspartyl-tRNA(Asp) + 31 L-Glutamyl-tRNA(Glu) => 1774 H+ + 1774 Phosphate + 887 ADP + 887 GDP + 21 tRNA(Tyr) + 46 tRNA(Ala) + 13 tRNA(Arg) + 18 tRNA(Asn) + 10 tRNA(Gln) + 41 tRNA(Gly) + 18 tRNA(His) + 24 tRNA(Ile) + 42 tRNA(Leu) + 25 tRNA(Lys) + 3 tRNA(Met) + 24 tRNA(Phe) + 23 tRNA(Pro) + 30 tRNA(Ser) + 22 tRNA(Thr) + 3 tRNA(Trp) + 27 tRNA(Val) + 22 tRNA(Asp) + 31 tRNA (Glu) + PAS_chr4_0330_peptide  (cytoplasm)

16055. r_PAS_chr4_0335_peptide_translation
   1746 H2O + 873 ATP + 873 GTP + 15 L-Tyrosyl-tRNA(Tyr) + 24 L-Alanyl-tRNA(Ala) + 14 L-Arginyl-tRNA(Arg) + 28 L-Asparaginyl-tRNA(Asn) + 5 L-Cysteinyl-tRNA(Cys) + 19 L-Glutaminyl-tRNA(Gln) + 26 Glycyl-tRNA(Gly) + 13 L-Histidyl-tRNA(His) + 20 L-Isoleucyl-tRNA(Ile) + 43 L-Leucyl-tRNA(Leu) + 28 L-Lysine-tRNA (Lys) + 11 L-Methionyl-tRNA (Met) + 28 L-Phenylalanyl-tRNA(Phe) + 16 L-Prolyl-tRNA(Pro) + 34 L-Seryl-tRNA(Ser) + 17 L-Threonyl-tRNA(Thr) + 2 L-Tryptophanyl-tRNA(Trp) + 39 L-Valyl-tRNA(Val) + 20 L-Aspartyl-tRNA(Asp) + 34 L-Glutamyl-tRNA(Glu) => 1746 H+ + 1746 Phosphate + 873 ADP + 873 GDP + 15 tRNA(Tyr) + 24 tRNA(Ala) + 14 tRNA(Arg) + 28 tRNA(Asn) + 5 tRNA(Cys) + 19 tRNA(Gln) + 26 tRNA(Gly) + 13 tRNA(His) + 20 tRNA(Ile) + 43 tRNA(Leu) + 28 tRNA(Lys) + 11 tRNA(Met) + 28 tRNA(Phe) + 16 tRNA(Pro) + 34 tRNA(Ser) + 17 tRNA(Thr) + 2 tRNA(Trp) + 39 tRNA(Val) + 20 tRNA(Asp) + 34 tRNA (Glu) + PAS_chr4_0335_peptide  (cytoplasm)

16056. r_PAS_chr4_0336_peptide_translation
   1426 H2O + 713 ATP + 713 GTP + 10 L-Tyrosyl-tRNA(Tyr) + 30 L-Alanyl-tRNA(Ala) + 11 L-Arginyl-tRNA(Arg) + 19 L-Asparaginyl-tRNA(Asn) + 16 L-Glutaminyl-tRNA(Gln) + 18 Glycyl-tRNA(Gly) + 7 L-Histidyl-tRNA(His) + 18 L-Isoleucyl-tRNA(Ile) + 33 L-Leucyl-tRNA(Leu) + 27 L-Lysine-tRNA (Lys) + 3 L-Methionyl-tRNA (Met) + 22 L-Phenylalanyl-tRNA(Phe) + 18 L-Prolyl-tRNA(Pro) + 25 L-Seryl-tRNA(Ser) + 24 L-Threonyl-tRNA(Thr) + 3 L-Tryptophanyl-tRNA(Trp) + 26 L-Valyl-tRNA(Val) + 21 L-Aspartyl-tRNA(Asp) + 25 L-Glutamyl-tRNA(Glu) => 1426 H+ + 1426 Phosphate + 713 ADP + 713 GDP + 10 tRNA(Tyr) + 30 tRNA(Ala) + 11 tRNA(Arg) + 19 tRNA(Asn) + 16 tRNA(Gln) + 18 tRNA(Gly) + 7 tRNA(His) + 18 tRNA(Ile) + 33 tRNA(Leu) + 27 tRNA(Lys) + 3 tRNA(Met) + 22 tRNA(Phe) + 18 tRNA(Pro) + 25 tRNA(Ser) + 24 tRNA(Thr) + 3 tRNA(Trp) + 26 tRNA(Val) + 21 tRNA(Asp) + 25 tRNA (Glu) + PAS_chr4_0336_peptide  (cytoplasm)

16057. r_PAS_chr4_0337_peptide_translation
   2306 H2O + 1153 ATP + 1153 GTP + 21 L-Tyrosyl-tRNA(Tyr) + 46 L-Alanyl-tRNA(Ala) + 16 L-Arginyl-tRNA(Arg) + 23 L-Asparaginyl-tRNA(Asn) + 14 L-Cysteinyl-tRNA(Cys) + 16 L-Glutaminyl-tRNA(Gln) + 58 Glycyl-tRNA(Gly) + 17 L-Histidyl-tRNA(His) + 54 L-Isoleucyl-tRNA(Ile) + 52 L-Leucyl-tRNA(Leu) + 31 L-Lysine-tRNA (Lys) + 14 L-Methionyl-tRNA (Met) + 34 L-Phenylalanyl-tRNA(Phe) + 16 L-Prolyl-tRNA(Pro) + 35 L-Seryl-tRNA(Ser) + 38 L-Threonyl-tRNA(Thr) + 10 L-Tryptophanyl-tRNA(Trp) + 30 L-Valyl-tRNA(Val) + 25 L-Aspartyl-tRNA(Asp) + 26 L-Glutamyl-tRNA(Glu) => 2306 H+ + 2306 Phosphate + 1153 ADP + 1153 GDP + 21 tRNA(Tyr) + 46 tRNA(Ala) + 16 tRNA(Arg) + 23 tRNA(Asn) + 14 tRNA(Cys) + 16 tRNA(Gln) + 58 tRNA(Gly) + 17 tRNA(His) + 54 tRNA(Ile) + 52 tRNA(Leu) + 31 tRNA(Lys) + 14 tRNA(Met) + 34 tRNA(Phe) + 16 tRNA(Pro) + 35 tRNA(Ser) + 38 tRNA(Thr) + 10 tRNA(Trp) + 30 tRNA(Val) + 25 tRNA(Asp) + 26 tRNA (Glu) + PAS_chr4_0337_peptide  (cytoplasm)

16058. r_PAS_chr4_0338_peptide_translation
   1034 H2O + 517 ATP + 517 GTP + 5 L-Tyrosyl-tRNA(Tyr) + 28 L-Alanyl-tRNA(Ala) + 6 L-Arginyl-tRNA(Arg) + 11 L-Asparaginyl-tRNA(Asn) + 2 L-Cysteinyl-tRNA(Cys) + 12 L-Glutaminyl-tRNA(Gln) + 30 Glycyl-tRNA(Gly) + 2 L-Histidyl-tRNA(His) + 14 L-Isoleucyl-tRNA(Ile) + 25 L-Leucyl-tRNA(Leu) + 16 L-Lysine-tRNA (Lys) + 8 L-Methionyl-tRNA (Met) + 11 L-Phenylalanyl-tRNA(Phe) + 10 L-Prolyl-tRNA(Pro) + 13 L-Seryl-tRNA(Ser) + 15 L-Threonyl-tRNA(Thr) + 21 L-Valyl-tRNA(Val) + 10 L-Aspartyl-tRNA(Asp) + 19 L-Glutamyl-tRNA(Glu) => 1034 H+ + 1034 Phosphate + 517 ADP + 517 GDP + 5 tRNA(Tyr) + 28 tRNA(Ala) + 6 tRNA(Arg) + 11 tRNA(Asn) + 2 tRNA(Cys) + 12 tRNA(Gln) + 30 tRNA(Gly) + 2 tRNA(His) + 14 tRNA(Ile) + 25 tRNA(Leu) + 16 tRNA(Lys) + 8 tRNA(Met) + 11 tRNA(Phe) + 10 tRNA(Pro) + 13 tRNA(Ser) + 15 tRNA(Thr) + 21 tRNA(Val) + 10 tRNA(Asp) + 19 tRNA (Glu) + PAS_chr4_0338_peptide  (cytoplasm)

16059. r_PAS_chr4_0339_peptide_translation
   1294 H2O + 647 ATP + 647 GTP + 16 L-Tyrosyl-tRNA(Tyr) + 16 L-Alanyl-tRNA(Ala) + 12 L-Arginyl-tRNA(Arg) + 12 L-Asparaginyl-tRNA(Asn) + 7 L-Cysteinyl-tRNA(Cys) + 13 L-Glutaminyl-tRNA(Gln) + 20 Glycyl-tRNA(Gly) + 7 L-Histidyl-tRNA(His) + 17 L-Isoleucyl-tRNA(Ile) + 26 L-Leucyl-tRNA(Leu) + 26 L-Lysine-tRNA (Lys) + 9 L-Methionyl-tRNA (Met) + 18 L-Phenylalanyl-tRNA(Phe) + 12 L-Prolyl-tRNA(Pro) + 21 L-Seryl-tRNA(Ser) + 9 L-Threonyl-tRNA(Thr) + 10 L-Tryptophanyl-tRNA(Trp) + 27 L-Valyl-tRNA(Val) + 21 L-Aspartyl-tRNA(Asp) + 24 L-Glutamyl-tRNA(Glu) => 1294 H+ + 1294 Phosphate + 647 ADP + 647 GDP + 16 tRNA(Tyr) + 16 tRNA(Ala) + 12 tRNA(Arg) + 12 tRNA(Asn) + 7 tRNA(Cys) + 13 tRNA(Gln) + 20 tRNA(Gly) + 7 tRNA(His) + 17 tRNA(Ile) + 26 tRNA(Leu) + 26 tRNA(Lys) + 9 tRNA(Met) + 18 tRNA(Phe) + 12 tRNA(Pro) + 21 tRNA(Ser) + 9 tRNA(Thr) + 10 tRNA(Trp) + 27 tRNA(Val) + 21 tRNA(Asp) + 24 tRNA (Glu) + PAS_chr4_0339_peptide  (cytoplasm)

16060. r_PAS_chr4_0341_peptide_translation
   1238 H2O + 619 ATP + 619 GTP + 9 L-Tyrosyl-tRNA(Tyr) + 28 L-Alanyl-tRNA(Ala) + 4 L-Arginyl-tRNA(Arg) + 17 L-Asparaginyl-tRNA(Asn) + L-Cysteinyl-tRNA(Cys) + 12 L-Glutaminyl-tRNA(Gln) + 31 Glycyl-tRNA(Gly) + 10 L-Histidyl-tRNA(His) + 29 L-Isoleucyl-tRNA(Ile) + 23 L-Leucyl-tRNA(Leu) + 20 L-Lysine-tRNA (Lys) + 3 L-Methionyl-tRNA (Met) + 13 L-Phenylalanyl-tRNA(Phe) + 16 L-Prolyl-tRNA(Pro) + 13 L-Seryl-tRNA(Ser) + 20 L-Threonyl-tRNA(Thr) + 2 L-Tryptophanyl-tRNA(Trp) + 28 L-Valyl-tRNA(Val) + 17 L-Aspartyl-tRNA(Asp) + 13 L-Glutamyl-tRNA(Glu) => 1238 H+ + 1238 Phosphate + 619 ADP + 619 GDP + 9 tRNA(Tyr) + 28 tRNA(Ala) + 4 tRNA(Arg) + 17 tRNA(Asn) + tRNA(Cys) + 12 tRNA(Gln) + 31 tRNA(Gly) + 10 tRNA(His) + 29 tRNA(Ile) + 23 tRNA(Leu) + 20 tRNA(Lys) + 3 tRNA(Met) + 13 tRNA(Phe) + 16 tRNA(Pro) + 13 tRNA(Ser) + 20 tRNA(Thr) + 2 tRNA(Trp) + 28 tRNA(Val) + 17 tRNA(Asp) + 13 tRNA (Glu) + PAS_chr4_0341_peptide  (cytoplasm)

16061. r_PAS_chr4_0342_peptide_translation
   4070 H2O + 2035 ATP + 2035 GTP + 58 L-Tyrosyl-tRNA(Tyr) + 54 L-Alanyl-tRNA(Ala) + 33 L-Arginyl-tRNA(Arg) + 66 L-Asparaginyl-tRNA(Asn) + 8 L-Cysteinyl-tRNA(Cys) + 39 L-Glutaminyl-tRNA(Gln) + 65 Glycyl-tRNA(Gly) + 20 L-Histidyl-tRNA(His) + 54 L-Isoleucyl-tRNA(Ile) + 84 L-Leucyl-tRNA(Leu) + 43 L-Lysine-tRNA (Lys) + 18 L-Methionyl-tRNA (Met) + 54 L-Phenylalanyl-tRNA(Phe) + 36 L-Prolyl-tRNA(Pro) + 100 L-Seryl-tRNA(Ser) + 78 L-Threonyl-tRNA(Thr) + 13 L-Tryptophanyl-tRNA(Trp) + 72 L-Valyl-tRNA(Val) + 71 L-Aspartyl-tRNA(Asp) + 51 L-Glutamyl-tRNA(Glu) => 4070 H+ + 4070 Phosphate + 2035 ADP + 2035 GDP + 58 tRNA(Tyr) + 54 tRNA(Ala) + 33 tRNA(Arg) + 66 tRNA(Asn) + 8 tRNA(Cys) + 39 tRNA(Gln) + 65 tRNA(Gly) + 20 tRNA(His) + 54 tRNA(Ile) + 84 tRNA(Leu) + 43 tRNA(Lys) + 18 tRNA(Met) + 54 tRNA(Phe) + 36 tRNA(Pro) + 100 tRNA(Ser) + 78 tRNA(Thr) + 13 tRNA(Trp) + 72 tRNA(Val) + 71 tRNA(Asp) + 51 tRNA (Glu) + PAS_chr4_0342_peptide  (cytoplasm)

16062. r_PAS_chr4_0343_peptide_translation
   1058 H2O + 529 ATP + 529 GTP + 5 L-Tyrosyl-tRNA(Tyr) + 14 L-Alanyl-tRNA(Ala) + 9 L-Arginyl-tRNA(Arg) + 9 L-Asparaginyl-tRNA(Asn) + 5 L-Cysteinyl-tRNA(Cys) + 19 L-Glutaminyl-tRNA(Gln) + 24 Glycyl-tRNA(Gly) + 7 L-Histidyl-tRNA(His) + 14 L-Isoleucyl-tRNA(Ile) + 26 L-Leucyl-tRNA(Leu) + 16 L-Lysine-tRNA (Lys) + 3 L-Methionyl-tRNA (Met) + 10 L-Phenylalanyl-tRNA(Phe) + 4 L-Prolyl-tRNA(Pro) + 22 L-Seryl-tRNA(Ser) + 12 L-Threonyl-tRNA(Thr) + 7 L-Tryptophanyl-tRNA(Trp) + 23 L-Valyl-tRNA(Val) + 18 L-Aspartyl-tRNA(Asp) + 17 L-Glutamyl-tRNA(Glu) => 1058 H+ + 1058 Phosphate + 529 ADP + 529 GDP + 5 tRNA(Tyr) + 14 tRNA(Ala) + 9 tRNA(Arg) + 9 tRNA(Asn) + 5 tRNA(Cys) + 19 tRNA(Gln) + 24 tRNA(Gly) + 7 tRNA(His) + 14 tRNA(Ile) + 26 tRNA(Leu) + 16 tRNA(Lys) + 3 tRNA(Met) + 10 tRNA(Phe) + 4 tRNA(Pro) + 22 tRNA(Ser) + 12 tRNA(Thr) + 7 tRNA(Trp) + 23 tRNA(Val) + 18 tRNA(Asp) + 17 tRNA (Glu) + PAS_chr4_0343_peptide  (cytoplasm)

16063. r_PAS_chr4_0344_peptide_translation
   1222 H2O + 611 ATP + 611 GTP + 15 L-Tyrosyl-tRNA(Tyr) + 21 L-Alanyl-tRNA(Ala) + 13 L-Arginyl-tRNA(Arg) + 18 L-Asparaginyl-tRNA(Asn) + 7 L-Cysteinyl-tRNA(Cys) + 6 L-Glutaminyl-tRNA(Gln) + 19 Glycyl-tRNA(Gly) + 6 L-Histidyl-tRNA(His) + 13 L-Isoleucyl-tRNA(Ile) + 26 L-Leucyl-tRNA(Leu) + 21 L-Lysine-tRNA (Lys) + 7 L-Methionyl-tRNA (Met) + 8 L-Phenylalanyl-tRNA(Phe) + 14 L-Prolyl-tRNA(Pro) + 21 L-Seryl-tRNA(Ser) + 18 L-Threonyl-tRNA(Thr) + 4 L-Tryptophanyl-tRNA(Trp) + 20 L-Valyl-tRNA(Val) + 19 L-Aspartyl-tRNA(Asp) + 29 L-Glutamyl-tRNA(Glu) => 1222 H+ + 1222 Phosphate + 611 ADP + 611 GDP + 15 tRNA(Tyr) + 21 tRNA(Ala) + 13 tRNA(Arg) + 18 tRNA(Asn) + 7 tRNA(Cys) + 6 tRNA(Gln) + 19 tRNA(Gly) + 6 tRNA(His) + 13 tRNA(Ile) + 26 tRNA(Leu) + 21 tRNA(Lys) + 7 tRNA(Met) + 8 tRNA(Phe) + 14 tRNA(Pro) + 21 tRNA(Ser) + 18 tRNA(Thr) + 4 tRNA(Trp) + 20 tRNA(Val) + 19 tRNA(Asp) + 29 tRNA (Glu) + PAS_chr4_0344_peptide  (cytoplasm)

16064. r_PAS_chr4_0347_peptide_translation
   1658 H2O + 829 ATP + 829 GTP + 18 L-Tyrosyl-tRNA(Tyr) + 25 L-Alanyl-tRNA(Ala) + 13 L-Arginyl-tRNA(Arg) + 18 L-Asparaginyl-tRNA(Asn) + L-Cysteinyl-tRNA(Cys) + 27 L-Glutaminyl-tRNA(Gln) + 23 Glycyl-tRNA(Gly) + 4 L-Histidyl-tRNA(His) + 32 L-Isoleucyl-tRNA(Ile) + 59 L-Leucyl-tRNA(Leu) + 38 L-Lysine-tRNA (Lys) + 5 L-Methionyl-tRNA (Met) + 20 L-Phenylalanyl-tRNA(Phe) + 8 L-Prolyl-tRNA(Pro) + 38 L-Seryl-tRNA(Ser) + 24 L-Threonyl-tRNA(Thr) + 4 L-Tryptophanyl-tRNA(Trp) + 19 L-Valyl-tRNA(Val) + 14 L-Aspartyl-tRNA(Asp) + 24 L-Glutamyl-tRNA(Glu) => 1658 H+ + 1658 Phosphate + 829 ADP + 829 GDP + 18 tRNA(Tyr) + 25 tRNA(Ala) + 13 tRNA(Arg) + 18 tRNA(Asn) + tRNA(Cys) + 27 tRNA(Gln) + 23 tRNA(Gly) + 4 tRNA(His) + 32 tRNA(Ile) + 59 tRNA(Leu) + 38 tRNA(Lys) + 5 tRNA(Met) + 20 tRNA(Phe) + 8 tRNA(Pro) + 38 tRNA(Ser) + 24 tRNA(Thr) + 4 tRNA(Trp) + 19 tRNA(Val) + 14 tRNA(Asp) + 24 tRNA (Glu) + PAS_chr4_0347_peptide  (cytoplasm)

16065. r_PAS_chr4_0352_peptide_translation
   2970 H2O + 1485 ATP + 1485 GTP + 29 L-Tyrosyl-tRNA(Tyr) + 42 L-Alanyl-tRNA(Ala) + 30 L-Arginyl-tRNA(Arg) + 38 L-Asparaginyl-tRNA(Asn) + 12 L-Cysteinyl-tRNA(Cys) + 20 L-Glutaminyl-tRNA(Gln) + 47 Glycyl-tRNA(Gly) + 17 L-Histidyl-tRNA(His) + 52 L-Isoleucyl-tRNA(Ile) + 85 L-Leucyl-tRNA(Leu) + 52 L-Lysine-tRNA (Lys) + 8 L-Methionyl-tRNA (Met) + 36 L-Phenylalanyl-tRNA(Phe) + 36 L-Prolyl-tRNA(Pro) + 68 L-Seryl-tRNA(Ser) + 46 L-Threonyl-tRNA(Thr) + 2 L-Tryptophanyl-tRNA(Trp) + 36 L-Valyl-tRNA(Val) + 43 L-Aspartyl-tRNA(Asp) + 43 L-Glutamyl-tRNA(Glu) => 2970 H+ + 2970 Phosphate + 1485 ADP + 1485 GDP + 29 tRNA(Tyr) + 42 tRNA(Ala) + 30 tRNA(Arg) + 38 tRNA(Asn) + 12 tRNA(Cys) + 20 tRNA(Gln) + 47 tRNA(Gly) + 17 tRNA(His) + 52 tRNA(Ile) + 85 tRNA(Leu) + 52 tRNA(Lys) + 8 tRNA(Met) + 36 tRNA(Phe) + 36 tRNA(Pro) + 68 tRNA(Ser) + 46 tRNA(Thr) + 2 tRNA(Trp) + 36 tRNA(Val) + 43 tRNA(Asp) + 43 tRNA (Glu) + PAS_chr4_0352_peptide  (cytoplasm)

16066. r_PAS_chr4_0355_peptide_translation
   742 H2O + 371 ATP + 371 GTP + 4 L-Tyrosyl-tRNA(Tyr) + 11 L-Alanyl-tRNA(Ala) + 6 L-Arginyl-tRNA(Arg) + 14 L-Asparaginyl-tRNA(Asn) + 8 L-Cysteinyl-tRNA(Cys) + 7 L-Glutaminyl-tRNA(Gln) + 7 Glycyl-tRNA(Gly) + 6 L-Histidyl-tRNA(His) + 7 L-Isoleucyl-tRNA(Ile) + 18 L-Leucyl-tRNA(Leu) + 18 L-Lysine-tRNA (Lys) + 4 L-Methionyl-tRNA (Met) + 8 L-Phenylalanyl-tRNA(Phe) + 8 L-Prolyl-tRNA(Pro) + 14 L-Seryl-tRNA(Ser) + 7 L-Threonyl-tRNA(Thr) + L-Tryptophanyl-tRNA(Trp) + 11 L-Valyl-tRNA(Val) + 13 L-Aspartyl-tRNA(Asp) + 13 L-Glutamyl-tRNA(Glu) => 742 H+ + 742 Phosphate + 371 ADP + 371 GDP + 4 tRNA(Tyr) + 11 tRNA(Ala) + 6 tRNA(Arg) + 14 tRNA(Asn) + 8 tRNA(Cys) + 7 tRNA(Gln) + 7 tRNA(Gly) + 6 tRNA(His) + 7 tRNA(Ile) + 18 tRNA(Leu) + 18 tRNA(Lys) + 4 tRNA(Met) + 8 tRNA(Phe) + 8 tRNA(Pro) + 14 tRNA(Ser) + 7 tRNA(Thr) + tRNA(Trp) + 11 tRNA(Val) + 13 tRNA(Asp) + 13 tRNA (Glu) + PAS_chr4_0355_peptide  (cytoplasm)

16067. r_PAS_chr4_0356_peptide_translation
   6570 H2O + 3285 ATP + 3285 GTP + 41 L-Tyrosyl-tRNA(Tyr) + 60 L-Alanyl-tRNA(Ala) + 81 L-Arginyl-tRNA(Arg) + 118 L-Asparaginyl-tRNA(Asn) + 20 L-Cysteinyl-tRNA(Cys) + 51 L-Glutaminyl-tRNA(Gln) + 87 Glycyl-tRNA(Gly) + 50 L-Histidyl-tRNA(His) + 110 L-Isoleucyl-tRNA(Ile) + 196 L-Leucyl-tRNA(Leu) + 103 L-Lysine-tRNA (Lys) + 28 L-Methionyl-tRNA (Met) + 55 L-Phenylalanyl-tRNA(Phe) + 67 L-Prolyl-tRNA(Pro) + 147 L-Seryl-tRNA(Ser) + 121 L-Threonyl-tRNA(Thr) + 18 L-Tryptophanyl-tRNA(Trp) + 86 L-Valyl-tRNA(Val) + 104 L-Aspartyl-tRNA(Asp) + 99 L-Glutamyl-tRNA(Glu) => 6570 H+ + 6570 Phosphate + 3285 ADP + 3285 GDP + 41 tRNA(Tyr) + 60 tRNA(Ala) + 81 tRNA(Arg) + 118 tRNA(Asn) + 20 tRNA(Cys) + 51 tRNA(Gln) + 87 tRNA(Gly) + 50 tRNA(His) + 110 tRNA(Ile) + 196 tRNA(Leu) + 103 tRNA(Lys) + 28 tRNA(Met) + 55 tRNA(Phe) + 67 tRNA(Pro) + 147 tRNA(Ser) + 121 tRNA(Thr) + 18 tRNA(Trp) + 86 tRNA(Val) + 104 tRNA(Asp) + 99 tRNA (Glu) + PAS_chr4_0356_peptide  (cytoplasm)

16068. r_PAS_chr4_0368_peptide_translation
   1350 H2O + 675 ATP + 675 GTP + 11 L-Tyrosyl-tRNA(Tyr) + 31 L-Alanyl-tRNA(Ala) + 12 L-Arginyl-tRNA(Arg) + 12 L-Asparaginyl-tRNA(Asn) + 10 L-Glutaminyl-tRNA(Gln) + 21 Glycyl-tRNA(Gly) + 5 L-Histidyl-tRNA(His) + 18 L-Isoleucyl-tRNA(Ile) + 39 L-Leucyl-tRNA(Leu) + 23 L-Lysine-tRNA (Lys) + 6 L-Methionyl-tRNA (Met) + 11 L-Phenylalanyl-tRNA(Phe) + 11 L-Prolyl-tRNA(Pro) + 35 L-Seryl-tRNA(Ser) + 28 L-Threonyl-tRNA(Thr) + 5 L-Tryptophanyl-tRNA(Trp) + 35 L-Valyl-tRNA(Val) + 8 L-Aspartyl-tRNA(Asp) + 16 L-Glutamyl-tRNA(Glu) => 1350 H+ + 1350 Phosphate + 675 ADP + 675 GDP + 11 tRNA(Tyr) + 31 tRNA(Ala) + 12 tRNA(Arg) + 12 tRNA(Asn) + 10 tRNA(Gln) + 21 tRNA(Gly) + 5 tRNA(His) + 18 tRNA(Ile) + 39 tRNA(Leu) + 23 tRNA(Lys) + 6 tRNA(Met) + 11 tRNA(Phe) + 11 tRNA(Pro) + 35 tRNA(Ser) + 28 tRNA(Thr) + 5 tRNA(Trp) + 35 tRNA(Val) + 8 tRNA(Asp) + 16 tRNA (Glu) + PAS_chr4_0368_peptide  (cytoplasm)

16069. r_PAS_chr4_0369_peptide_translation
   4246 H2O + 2123 ATP + 2123 GTP + 41 L-Tyrosyl-tRNA(Tyr) + 100 L-Alanyl-tRNA(Ala) + 49 L-Arginyl-tRNA(Arg) + 32 L-Asparaginyl-tRNA(Asn) + 4 L-Cysteinyl-tRNA(Cys) + 30 L-Glutaminyl-tRNA(Gln) + 60 Glycyl-tRNA(Gly) + 16 L-Histidyl-tRNA(His) + 63 L-Isoleucyl-tRNA(Ile) + 111 L-Leucyl-tRNA(Leu) + 54 L-Lysine-tRNA (Lys) + 9 L-Methionyl-tRNA (Met) + 45 L-Phenylalanyl-tRNA(Phe) + 63 L-Prolyl-tRNA(Pro) + 106 L-Seryl-tRNA(Ser) + 51 L-Threonyl-tRNA(Thr) + 12 L-Tryptophanyl-tRNA(Trp) + 77 L-Valyl-tRNA(Val) + 55 L-Aspartyl-tRNA(Asp) + 83 L-Glutamyl-tRNA(Glu) => 4246 H+ + 4246 Phosphate + 2123 ADP + 2123 GDP + 41 tRNA(Tyr) + 100 tRNA(Ala) + 49 tRNA(Arg) + 32 tRNA(Asn) + 4 tRNA(Cys) + 30 tRNA(Gln) + 60 tRNA(Gly) + 16 tRNA(His) + 63 tRNA(Ile) + 111 tRNA(Leu) + 54 tRNA(Lys) + 9 tRNA(Met) + 45 tRNA(Phe) + 63 tRNA(Pro) + 106 tRNA(Ser) + 51 tRNA(Thr) + 12 tRNA(Trp) + 77 tRNA(Val) + 55 tRNA(Asp) + 83 tRNA (Glu) + PAS_chr4_0369_peptide  (cytoplasm)

16070. r_PAS_chr4_0387_peptide_translation
   1670 H2O + 835 ATP + 835 GTP + 8 L-Tyrosyl-tRNA(Tyr) + 29 L-Alanyl-tRNA(Ala) + 31 L-Arginyl-tRNA(Arg) + 14 L-Asparaginyl-tRNA(Asn) + 2 L-Cysteinyl-tRNA(Cys) + 15 L-Glutaminyl-tRNA(Gln) + 32 Glycyl-tRNA(Gly) + 4 L-Histidyl-tRNA(His) + 29 L-Isoleucyl-tRNA(Ile) + 44 L-Leucyl-tRNA(Leu) + 29 L-Lysine-tRNA (Lys) + 12 L-Methionyl-tRNA (Met) + 18 L-Phenylalanyl-tRNA(Phe) + 18 L-Prolyl-tRNA(Pro) + 16 L-Seryl-tRNA(Ser) + 21 L-Threonyl-tRNA(Thr) + L-Tryptophanyl-tRNA(Trp) + 26 L-Valyl-tRNA(Val) + 25 L-Aspartyl-tRNA(Asp) + 43 L-Glutamyl-tRNA(Glu) => 1670 H+ + 1670 Phosphate + 835 ADP + 835 GDP + 8 tRNA(Tyr) + 29 tRNA(Ala) + 31 tRNA(Arg) + 14 tRNA(Asn) + 2 tRNA(Cys) + 15 tRNA(Gln) + 32 tRNA(Gly) + 4 tRNA(His) + 29 tRNA(Ile) + 44 tRNA(Leu) + 29 tRNA(Lys) + 12 tRNA(Met) + 18 tRNA(Phe) + 18 tRNA(Pro) + 16 tRNA(Ser) + 21 tRNA(Thr) + tRNA(Trp) + 26 tRNA(Val) + 25 tRNA(Asp) + 43 tRNA (Glu) + PAS_chr4_0387_peptide  (cytoplasm)

16071. r_PAS_chr4_0393_peptide_translation
   4394 H2O + 2197 ATP + 2197 GTP + 50 L-Tyrosyl-tRNA(Tyr) + 79 L-Alanyl-tRNA(Ala) + 50 L-Arginyl-tRNA(Arg) + 40 L-Asparaginyl-tRNA(Asn) + 14 L-Cysteinyl-tRNA(Cys) + 42 L-Glutaminyl-tRNA(Gln) + 63 Glycyl-tRNA(Gly) + 18 L-Histidyl-tRNA(His) + 65 L-Isoleucyl-tRNA(Ile) + 83 L-Leucyl-tRNA(Leu) + 92 L-Lysine-tRNA (Lys) + 24 L-Methionyl-tRNA (Met) + 63 L-Phenylalanyl-tRNA(Phe) + 52 L-Prolyl-tRNA(Pro) + 66 L-Seryl-tRNA(Ser) + 56 L-Threonyl-tRNA(Thr) + 13 L-Tryptophanyl-tRNA(Trp) + 64 L-Valyl-tRNA(Val) + 62 L-Aspartyl-tRNA(Asp) + 102 L-Glutamyl-tRNA(Glu) => 4394 H+ + 4394 Phosphate + 2197 ADP + 2197 GDP + 50 tRNA(Tyr) + 79 tRNA(Ala) + 50 tRNA(Arg) + 40 tRNA(Asn) + 14 tRNA(Cys) + 42 tRNA(Gln) + 63 tRNA(Gly) + 18 tRNA(His) + 65 tRNA(Ile) + 83 tRNA(Leu) + 92 tRNA(Lys) + 24 tRNA(Met) + 63 tRNA(Phe) + 52 tRNA(Pro) + 66 tRNA(Ser) + 56 tRNA(Thr) + 13 tRNA(Trp) + 64 tRNA(Val) + 62 tRNA(Asp) + 102 tRNA (Glu) + PAS_chr4_0393_peptide  (cytoplasm)

16072. r_PAS_chr4_0398_peptide_translation
   1102 H2O + 551 ATP + 551 GTP + 8 L-Tyrosyl-tRNA(Tyr) + 30 L-Alanyl-tRNA(Ala) + 9 L-Arginyl-tRNA(Arg) + 6 L-Asparaginyl-tRNA(Asn) + 9 L-Cysteinyl-tRNA(Cys) + 8 L-Glutaminyl-tRNA(Gln) + 27 Glycyl-tRNA(Gly) + 3 L-Histidyl-tRNA(His) + 19 L-Isoleucyl-tRNA(Ile) + 26 L-Leucyl-tRNA(Leu) + 17 L-Lysine-tRNA (Lys) + 13 L-Methionyl-tRNA (Met) + 5 L-Phenylalanyl-tRNA(Phe) + 10 L-Prolyl-tRNA(Pro) + 23 L-Seryl-tRNA(Ser) + 17 L-Threonyl-tRNA(Thr) + L-Tryptophanyl-tRNA(Trp) + 17 L-Valyl-tRNA(Val) + 7 L-Aspartyl-tRNA(Asp) + 20 L-Glutamyl-tRNA(Glu) => 1102 H+ + 1102 Phosphate + 551 ADP + 551 GDP + 8 tRNA(Tyr) + 30 tRNA(Ala) + 9 tRNA(Arg) + 6 tRNA(Asn) + 9 tRNA(Cys) + 8 tRNA(Gln) + 27 tRNA(Gly) + 3 tRNA(His) + 19 tRNA(Ile) + 26 tRNA(Leu) + 17 tRNA(Lys) + 13 tRNA(Met) + 5 tRNA(Phe) + 10 tRNA(Pro) + 23 tRNA(Ser) + 17 tRNA(Thr) + tRNA(Trp) + 17 tRNA(Val) + 7 tRNA(Asp) + 20 tRNA (Glu) + PAS_chr4_0398_peptide  (cytoplasm)